A KEGG organism pathway
Organism: Cryptotermes secundus (drywood termite) (Eukaryotes > Animals > Insects > other Insecta) (part 7 of 10)
The steps and any description are KEGG's general ones. This genome's genes are matched to them by orthology.

Further reactions
- GTP <=> 3',5'-Cyclic GMP. GTP <=> 3',5'-Cyclic GMP + Diphosphate (R00434, EC 4.6.1.1, 4.6.1.2). Catalysed by adenylate cyclase: 111864757; guanylate cyclase, other: 111869937, 111870313, Gyc88E (111874847), Gyc32E (111875321); adenylate cyclase 1: rut (111871901); adenylate cyclase 2: Adcy2 (111868923); adenylate cyclase 3: Ac3 (117282028); adenylate cyclase 5: 111863049; adenylate cyclase 8: 111865456; adenylate cyclase 9: Ac13E (111861375); guanylate cyclase soluble subunit alpha: Gycalpha99B (111863428); guanylate cyclase soluble subunit beta: Gycbeta100B (111863427); guanylate cyclase 2F: 111875017; atrial natriuretic peptide receptor 1: 111864828, 111870948.
- 3',5'-Cyclic GMP <=> GMP. 3',5'-Cyclic GMP + H2O <=> GMP (R01234, EC 3.1.4.17, 3.1.4.35). Catalysed by dual 3',5'-cyclic-AMP and -GMP phosphodiesterase 11: 111864950, 111869069, 111871721; calcium/calmodulin-dependent 3',5'-cyclic nucleotide phosphodiesterase: 111863167; retinal rod rhodopsin-sensitive cGMP 3',5'-cyclic phosphodiesterase subunit delta: PrBP (111865233); high affinity cGMP-specific 3',5'-cyclic phosphodiesterase 9: 111873579; cGMP-specific 3',5'-cyclic phosphodiesterase, invertebrate: 111869292; cGMP-dependent 3',5'-cyclic phosphodiesterase: 111872946; cAMP and cAMP-inhibited cGMP 3',5'-cyclic phosphodiesterase 10: 111871279.
- Xanthosine 5'-phosphate <=> Xanthosine. Xanthosine 5'-phosphate + H2O <=> Xanthosine + Orthophosphate (R02719, EC 3.1.3.5). Catalysed by 5'-nucleotidase: 111866657, Nt5b; 5'-nucleotidase: 111875565.
- Xanthosine <=> Xanthine. Xanthosine + Orthophosphate <=> Xanthine + alpha-D-Ribose 1-phosphate (R02297, EC 2.4.2.1). Catalysed by purine-nucleoside phosphorylase: 111867620, 111867639.
- 1,7-Dimethylxanthine <=> 1,7-Dimethyluric acid. 1,7-Dimethylxanthine + Oxygen + H2O <=> 1,7-Dimethyluric acid + Hydrogen peroxide (R07977, EC 1.17.3.2). Catalysed by xanthine dehydrogenase/oxidase: ry, 111863409, 111871103.
- Deoxyguanosine <=> dGMP. ATP + Deoxyguanosine <=> ADP + dGMP (R01967, EC 2.7.1.145). Catalysed by deoxynucleoside kinase: 111866426, 111875651.
- Deoxyguanosine <=> dGMP. dGMP + H2O <=> Deoxyguanosine + Orthophosphate (R01968, EC 3.1.3.5, 3.1.3.89). Catalysed by 5'-nucleotidase: 111866657, Nt5b; 5'-deoxynucleotidase: 111866272; 5'-nucleotidase: 111875565.
- Deoxyguanosine <=> Guanine. Deoxyguanosine + Orthophosphate <=> Guanine + 2-Deoxy-D-ribose 1-phosphate (R01969, EC 2.4.2.1). Catalysed by purine-nucleoside phosphorylase: 111867620, 111867639.
- Dihydrofolate <=> Folate. Dihydrofolate + NAD+ <=> Folate + NADH + H+ (R02235, EC 1.5.1.3). Catalysed by dihydrofolate reductase: 111865959, 111866898, 111871976.
- Folate <=> Tetrahydrofolate. Tetrahydrofolate + 2 NAD+ <=> Folate + 2 NADH + 2 H+ (R00937, EC 1.5.1.3). Catalysed by dihydrofolate reductase: 111865959, 111866898, 111871976.
- Tetrahydrofolate <=> 10-Formyltetrahydrofolate. 10-Formyltetrahydrofolate + NADP+ + H2O <=> Tetrahydrofolate + CO2 + NADPH + H+ (R00941, EC 1.5.1.6). Catalysed by formyltetrahydrofolate dehydrogenase: 111869339.
- Tetrahydrofolate <=> Folinic acid. Folinic acid + L-Glutamate <=> Tetrahydrofolate + N-Formyl-L-glutamate (R03189, EC 2.1.2.5). Catalysed by glutamate formiminotransferase / formiminotetrahydrofolate cyclodeaminase: 111874903.
- Folinic acid <=> 5,10-Methenyltetrahydrofolate. ATP + Folinic acid + H+ <=> ADP + Orthophosphate + 5,10-Methenyltetrahydrofolate (R02301, EC 6.3.3.2). Catalysed by 5-formyltetrahydrofolate cyclo-ligase: 111865676, 111866095.
- 5,10-Methenyltetrahydrofolate <=> 5-Formiminotetrahydrofolate. 5-Formiminotetrahydrofolate + H+ <=> 5,10-Methenyltetrahydrofolate + Ammonia (R02302, EC 4.3.1.4). Catalysed by glutamate formiminotransferase / formiminotetrahydrofolate cyclodeaminase: 111874903.
- Tetrahydrofolate <=> 10-Formyltetrahydrofolate. L-Methionyl-tRNA + 10-Formyltetrahydrofolate <=> Tetrahydrofolate + N-Formylmethionyl-tRNA (R03940, EC 2.1.2.9). Catalysed by methionyl-tRNA formyltransferase: 111869613.
- Tetrahydrofolate <=> 5,10-Methenyltetrahydrofolate. 5'-Phosphoribosylglycinamide + 5,10-Methenyltetrahydrofolate + H2O <=> 5'-Phosphoribosyl-N-formylglycinamide + Tetrahydrofolate (R04326, EC 2.1.2.2). Catalysed by phosphoribosylamine--glycine ligase / phosphoribosylglycinamide formyltransferase / phosphoribosylformylglycinamidine cyclo-ligase: Gart.
- Folate <=> Tetrahydrofolate. Tetrahydrofolate + 2 NADP+ <=> Folate + 2 NADPH + 2 H+ (R00940, EC 1.5.1.3). Catalysed by dihydrofolate reductase: 111865959, 111866898, 111871976.
- Dihydrofolate <=> Folate. Dihydrofolate + NADP+ <=> Folate + NADPH + H+ (R02236, EC 1.5.1.3). Catalysed by dihydrofolate reductase: 111865959, 111866898, 111871976.
- Methanethiol <=> Hydrogen sulfide. Methanethiol + Oxygen + H2O <=> Hydrogen sulfide + Formaldehyde + Hydrogen peroxide (R01851, EC 1.8.3.4). Catalysed by methanethiol oxidase: 111873498.
- AMP <=> Adenosine. ATP + Adenosine <=> ADP + AMP (R00185, EC 2.7.1.20). Catalysed by adenosine kinase: Adk2 (111863451).
- Adenosine <=> Adenine. Adenosine + Orthophosphate <=> Adenine + alpha-D-Ribose 1-phosphate (R01561, EC 2.4.2.1). Catalysed by purine-nucleoside phosphorylase: 111867620, 111867639.
- AMP <=> Adenine. AMP + Diphosphate <=> Adenine + 5-Phospho-alpha-D-ribose 1-diphosphate (R00190, EC 2.4.2.7). Catalysed by adenine phosphoribosyltransferase: Aprt (111866766).
- P1,P4-Bis(5'-adenosyl)tetraphosphate <=> ATP. P1,P4-Bis(5'-adenosyl)tetraphosphate + H2O <=> ATP + AMP (R00184, EC 3.6.1.17). Catalysed by bis(5'-nucleosidyl)-tetraphosphatase: Apf (111865764).
- ATP <=> 3',5'-Cyclic AMP. ATP <=> 3',5'-Cyclic AMP + Diphosphate (R00089, EC 4.6.1.1). Catalysed by adenylate cyclase: 111864757; adenylate cyclase 1: rut; adenylate cyclase 2: Adcy2; adenylate cyclase 3: Ac3; adenylate cyclase 5: 111863049; adenylate cyclase 8: 111865456; adenylate cyclase 9: Ac13E.
- 3',5'-Cyclic AMP <=> AMP. 3',5'-Cyclic AMP + H2O <=> AMP (R00191, EC 3.1.4.17, 3.1.4.53). Catalysed by cAMP-specific phosphodiesterase 4: dnc (111875623); dual 3',5'-cyclic-AMP and -GMP phosphodiesterase 11: 111864950, 111869069, 111871721; calcium/calmodulin-dependent 3',5'-cyclic nucleotide phosphodiesterase: 111863167; cGMP-dependent 3',5'-cyclic phosphodiesterase: 111872946; high affinity cAMP-specific and IBMX-insensitive 3',5'-cyclic phosphodiesterase 8: 111865533; cAMP and cAMP-inhibited cGMP 3',5'-cyclic phosphodiesterase 10: 111871279.
- dATP <=> dADP. dATP + Pyruvate <=> dADP + Phosphoenolpyruvate (R01138, EC 2.7.1.40). Catalysed by pyruvate kinase: 111870841.
- dADP <=> dAMP. ATP + dAMP <=> ADP + dADP (R01547, EC 2.7.4.3). Catalysed by adenylate kinase: Ak1, Ak2; adenylate kinase: Ak6.
- dAMP <=> Deoxyadenosine. dAMP + H2O <=> Deoxyadenosine + Orthophosphate (R02088, EC 3.1.3.5, 3.1.3.89). Catalysed by 5'-nucleotidase: 111866657, Nt5b; 5'-deoxynucleotidase: 111866272; 5'-nucleotidase: 111875565.
- Deoxyadenosine <=> Deoxyinosine. Deoxyadenosine + H2O <=> Deoxyinosine + Ammonia (R02556, EC 3.5.4.4). Catalysed by adenosine deaminase: 111874561.
- Deoxyadenosine <=> Adenine. Deoxyadenosine + Orthophosphate <=> Adenine + 2-Deoxy-D-ribose 1-phosphate (R02557, EC 2.4.2.1). Catalysed by purine-nucleoside phosphorylase: 111867620, 111867639.
- dAMP <=> Deoxyadenosine. ATP + Deoxyadenosine <=> ADP + dAMP (R02089, EC 2.7.1.145). Catalysed by deoxynucleoside kinase: 111866426, 111875651.
- Sulfite <=> Sulfate. Sulfite + Oxygen + H2O <=> Sulfate + Hydrogen peroxide (R00533, EC 1.8.3.1). Catalysed by sulfite oxidase: shop (111864599).
- Hydrogen sulfide <=> S-Sulfanylglutathione. Hydrogen sulfide + Glutathione + Quinone <=> S-Sulfanylglutathione + Hydroquinone (R11929, EC 1.8.5.8). Catalysed by eukaryotic sulfide quinone oxidoreductase: Sqor (111864841).
- S-Sulfanylglutathione <=> Sulfite. S-Sulfanylglutathione + Oxygen + H2O <=> Glutathione + Sulfite (R08678, EC 1.13.11.18). Catalysed by sulfur dioxygenase: 111874193.
- Cob(I)yrinate a,c diamide <=> Adenosyl cobyrinate a,c diamide. Cob(I)yrinate a,c diamide + ATP <=> Adenosyl cobyrinate a,c diamide + Triphosphate (R05220, EC 2.5.1.17). Catalysed by cob(I)alamin adenosyltransferase: 111871444.
- 1-(5'-Phosphoribosyl)-5-amino-4-imidazolecarboxamide <=> 5-Amino-4-imidazolecarboxyamide. 1-(5'-Phosphoribosyl)-5-amino-4-imidazolecarboxamide + Diphosphate <=> 5-Amino-4-imidazolecarboxyamide + 5-Phospho-alpha-D-ribose 1-diphosphate (R04378, EC 2.4.2.7). Catalysed by adenine phosphoribosyltransferase: Aprt.
- Hypoxanthine <=> Deoxyinosine. Deoxyinosine + Orthophosphate <=> Hypoxanthine + 2-Deoxy-D-ribose 1-phosphate (R02748, EC 2.4.2.1). Catalysed by purine-nucleoside phosphorylase: 111867620, 111867639.
- IMP <=> GMP. IMP + Ammonia + NADP+ <=> GMP + NADPH + H+ (R01134, EC 1.7.1.7). Catalysed by GMP reductase: 111861219.
- Dimethylallyl diphosphate <=> tRNA containing 6-isopentenyladenosine. Dimethylallyl diphosphate + tRNA adenine <=> Diphosphate + tRNA containing 6-isopentenyladenosine (R01122, EC 2.5.1.75). Catalysed by tRNA dimethylallyltransferase: 111868653.
- 3-Methyl-2-oxobutanoic acid <=> [Dihydrolipoyllysine-residue (2-methylpropanoyl)transferase] S-(2-methylpropanoyl)dihydrolipoyllysine. 3-Methyl-2-oxobutanoic acid + Enzyme N6-(lipoyl)lysine <=> [Dihydrolipoyllysine-residue (2-methylpropanoyl)transferase] S-(2-methylpropanoyl)dihydrolipoyllysine + CO2 (R01701, EC 1.2.4.4). Catalysed by 2-oxoisovalerate dehydrogenase E1 component subunit alpha: BckdhA; 2-oxoisovalerate dehydrogenase E1 component subunit beta: BckdhB.
- 2-Oxobutanoate <=> 2-(alpha-Hydroxypropyl)thiamine diphosphate. 2-Oxobutanoate + Thiamin diphosphate <=> 2-(alpha-Hydroxypropyl)thiamine diphosphate + CO2 (R10996, EC 1.2.4.4). Catalysed by 2-oxoisovalerate dehydrogenase E1 component subunit alpha: BckdhA; 2-oxoisovalerate dehydrogenase E1 component subunit beta: BckdhB.
- 2-(alpha-Hydroxypropyl)thiamine diphosphate <=> Enzyme N6-(S-propyldihydrolipoyl)lysine. 2-(alpha-Hydroxypropyl)thiamine diphosphate + Enzyme N6-(lipoyl)lysine <=> Enzyme N6-(S-propyldihydrolipoyl)lysine + Thiamin diphosphate (R10997, EC 1.2.4.4). Catalysed by 2-oxoisovalerate dehydrogenase E1 component subunit alpha: BckdhA; 2-oxoisovalerate dehydrogenase E1 component subunit beta: BckdhB.
- (S)-3-Methyl-2-oxopentanoic acid <=> [Dihydrolipoyllysine-residue (2-methylpropanoyl)transferase] S-(2-methylbutanoyl)dihydrolipoyllysine. (S)-3-Methyl-2-oxopentanoic acid + Enzyme N6-(lipoyl)lysine <=> [Dihydrolipoyllysine-residue (2-methylpropanoyl)transferase] S-(2-methylbutanoyl)dihydrolipoyllysine + CO2 (R04225, EC 1.2.4.4). Catalysed by 2-oxoisovalerate dehydrogenase E1 component subunit alpha: BckdhA; 2-oxoisovalerate dehydrogenase E1 component subunit beta: BckdhB.
- (S)-2-Methylbutanoyl-CoA <=> [Dihydrolipoyllysine-residue (2-methylpropanoyl)transferase] S-(2-methylbutanoyl)dihydrolipoyllysine. (S)-2-Methylbutanoyl-CoA + Enzyme N6-(dihydrolipoyl)lysine <=> CoA + [Dihydrolipoyllysine-residue (2-methylpropanoyl)transferase] S-(2-methylbutanoyl)dihydrolipoyllysine (R03174, EC 2.3.1.168). Catalysed by 2-oxoisovalerate dehydrogenase E2 component (dihydrolipoyl transacylase): Dbct.
- D-Fructose <=> D-Fructose 6-phosphate. ATP + D-Fructose <=> ADP + D-Fructose 6-phosphate (R00760, EC 2.7.1.1). Catalysed by hexokinase: 111864979, Hex-A.
- D-Fructose <=> D-Fructose 1-phosphate. ATP + D-Fructose <=> ADP + D-Fructose 1-phosphate (R00866, EC 2.7.1.3). Catalysed by ketohexokinase: 111870634.
- D-Fructose 1-phosphate <=> Glycerone phosphate. D-Fructose 1-phosphate <=> Glycerone phosphate + D-Glyceraldehyde (R02568, EC 4.1.2.13). Catalysed by fructose-bisphosphate aldolase, class I: Ald1.
- alpha-D-Glucose <=> beta-D-Glucose (R01602, EC 5.1.3.3). Catalysed by aldose 1-epimerase: 111867451, 111867452.
- beta-D-Glucose <=> beta-D-Glucose 6-phosphate. ATP + beta-D-Glucose <=> ADP + beta-D-Glucose 6-phosphate (R01600, EC 2.7.1.1). Catalysed by hexokinase: 111864979, Hex-A.
- beta-D-Glucose <=> beta-D-Glucose 6-phosphate. beta-D-Glucose + ADP <=> beta-D-Glucose 6-phosphate + AMP (R09086, EC 2.7.1.147). Catalysed by ADP-dependent glucokinase: 111866705.
- alpha-D-Glucose 6-phosphate <=> alpha-D-Glucose. alpha-D-Glucose 6-phosphate + H2O <=> alpha-D-Glucose + Orthophosphate (R01788, EC 3.1.3.9). Catalysed by glucose-6-phosphatase: G6P (111870900).
- (Man)1 (Ser/Thr)1 <=> (GlcNAc)1 (Man)1 (Ser/Thr)1. UDP-N-acetyl-D-glucosamine + G13027 <=> UDP + G13026 (R07619, EC 2.4.1.-). Catalysed by beta-1,2-N-acetylglucosaminyltransferase: 111861716, 111869778, 111871939.
- CMP <=> Cytidine. CMP + H2O <=> Cytidine + Orthophosphate (R00511, EC 3.1.3.5, 3.1.3.91). Catalysed by 5'-nucleotidase: 111866657, Nt5b; 5'-nucleotidase: 111875565; 7-methylguanosine nucleotidase: cN-IIIB (111866575).
- Malonate <=> Malonyl-CoA. ATP + Malonate + CoA <=> AMP + Diphosphate + Malonyl-CoA (R12300, EC 6.2.1.76, 6.2.1.-). Catalysed by malonyl-CoA/methylmalonyl-CoA synthetase: Acsf3.
- CMP <=> Cytidine. ATP + Cytidine <=> ADP + CMP (R00513, EC 2.7.1.48). Catalysed by uridine kinase: Uck (111865160), l(2)k01209 (111873513).
- CMP <=> Cytidine. UTP + Cytidine <=> UDP + CMP (R00516). Catalysed by uridine kinase: Uck, l(2)k01209.
- CMP <=> Cytidine. GTP + Cytidine <=> GDP + CMP (R00517, EC 2.7.1.48). Catalysed by uridine kinase: Uck, l(2)k01209.
- CMP <=> Cytidine. dATP + Cytidine <=> dADP + CMP (R01548). Catalysed by uridine kinase: Uck, l(2)k01209.
- CMP <=> Cytidine. dGTP + Cytidine <=> dGDP + CMP (R02091). Catalysed by uridine kinase: Uck, l(2)k01209.
- CMP <=> Cytidine. dCTP + Cytidine <=> dCDP + CMP (R02371). Catalysed by uridine kinase: Uck, l(2)k01209.
- CMP <=> Cytidine. dUTP + Cytidine <=> dUDP + CMP (R02372). Catalysed by uridine kinase: Uck, l(2)k01209.
- CDP <=> CMP. ATP + CMP <=> ADP + CDP (R00512, EC 2.7.4.14). Catalysed by UMP-CMP kinase: 111872856.
- dUDP <=> dUMP. ATP + dUMP <=> ADP + dUDP (R02098, EC 2.7.4.9). Catalysed by dTMP kinase: 111865792.
- dUMP <=> dCMP. dCMP + H2O <=> dUMP + Ammonia (R01663, EC 3.5.4.12). Catalysed by dCMP deaminase: 111872562.
- D-Proline <=> 1-Pyrroline-2-carboxylate. D-Proline + Oxygen <=> 1-Pyrroline-2-carboxylate + Hydrogen peroxide (R02894, EC 1.4.3.3). Catalysed by D-amino-acid oxidase: Daao2.
- D-Serine <=> Pyruvate. D-Serine <=> Pyruvate + Ammonia (R00221, EC 4.3.1.18). Catalysed by D-serine ammonia-lyase: 111874168.
- L-Serine <=> Dehydroalanine. L-Serine <=> Dehydroalanine + H2O (R00590, EC 4.3.1.17). Catalysed by L-serine/L-threonine ammonia-lyase: 111862567, 111869431.
- L-Serine <=> L-Cysteine. L-Serine + Hydrogen sulfide <=> L-Cysteine + H2O (R00891, EC 4.2.1.22). Catalysed by cystathionine beta-synthase: 111870467.
- L-Serine <=> 5,10-Methylenetetrahydromethanopterin. L-Serine + 5,6,7,8-Tetrahydromethanopterin <=> 5,10-Methylenetetrahydromethanopterin + Glycine + H2O (R09099, EC 2.1.2.1). Catalysed by glycine hydroxymethyltransferase: 111871222, Shmt.
- UDP-N-acetyl-alpha-D-glucosamine <=> Chitin. UDP-N-acetyl-alpha-D-glucosamine + Chitin <=> UDP + Chitin (R02335, EC 2.4.1.16). Catalysed by chitin synthase: 111862174, kkv (111862175).
- Chitin <=> N-Acetyl-D-glucosamine. Chitin + H2O <=> N-Acetyl-D-glucosamine + Chitin (R01206, EC 3.2.1.14). Catalysed by chitinase: 111862768, Cht11 (111865246), Cht7 (111868818), 111870388, 111872087, 111872194, 111872801, 111872985, 111874950, 111874958.
- Chitin <=> Chitobiose. Chitin + H2O <=> Chitobiose + Chitin (R02334, EC 3.2.1.14). Catalysed by chitinase: 111862768, Cht11, Cht7, 111870388, 111872087, 111872194, 111872801, 111872985, 111874950, 111874958.
- Chitobiose <=> N-Acetyl-D-glucosamine. Chitobiose + H2O <=> 2 N-Acetyl-D-glucosamine (R00022, EC 3.2.1.52). Catalysed by hexosaminidase: Hexo2, Hexo1, 111874796.
- Uroporphyrinogen I <=> Coproporphyrinogen I. Uroporphyrinogen I <=> Coproporphyrinogen I + 4 CO2 (R04972, EC 4.1.1.37). Catalysed by uroporphyrinogen decarboxylase: Urod.
- Heme <=> Biliverdin. Heme + 3 [Reduced NADPH---hemoprotein reductase] + 3 Oxygen <=> Biliverdin + CO + Fe2+ + 3 [Oxidized NADPH---hemoprotein reductase] + 3 H2O (R00311, EC 1.14.14.18). Catalysed by heme oxygenase 2: Ho (111863330).
- Heme <=> Cytochrome c. Cytochrome c <=> Apocytochrome c + Heme (R02480, EC 4.4.1.17). Catalysed by cytochrome c heme-lyase: Cchl (111872947).
- Heme <=> Heme O. Heme + H2O + trans,trans-Farnesyl diphosphate <=> Heme O + Diphosphate (R07411, EC 2.5.1.141). Catalysed by heme o synthase: Cox10 (111870361).
- Heme O <=> Heme A. Heme O + H2O + 2 Acceptor <=> Heme A + 2 Reduced acceptor (R07412, EC 1.17.99.9). Catalysed by heme a synthase: 111865677.
- L-Proline <=> Hydroxyproline. L-Proline + 2-Oxoglutarate + Oxygen <=> Hydroxyproline + Succinate + CO2 (R01252, EC 1.14.11.2). Catalysed by prolyl 4-hydroxylase: PH4alphaEFB (111865780).
- Hydroxyproline <=> L-1-Pyrroline-3-hydroxy-5-carboxylate. Hydroxyproline + NAD+ <=> L-1-Pyrroline-3-hydroxy-5-carboxylate + NADH + H+ (R03291, EC 1.5.1.2). Catalysed by pyrroline-5-carboxylate reductase: P5cr, P5cr-2.
- Hydroxyproline <=> L-1-Pyrroline-3-hydroxy-5-carboxylate. Hydroxyproline + NADP+ <=> L-1-Pyrroline-3-hydroxy-5-carboxylate + NADPH + H+ (R03293, EC 1.5.1.2). Catalysed by pyrroline-5-carboxylate reductase: P5cr, P5cr-2.
- Hydroxyproline <=> L-1-Pyrroline-3-hydroxy-5-carboxylate. Hydroxyproline + Quinone <=> L-1-Pyrroline-3-hydroxy-5-carboxylate + Hydroquinone (R03295, EC 1.5.5.3). Catalysed by hydroxyproline dehydrogenase: 111870040.
- alpha-D-Ribose 1-phosphate <=> D-Ribose 5-phosphate (R01057, EC 5.4.2.2). Catalysed by phosphoglucomutase: Pgm2a, Pgm1.
- UMP <=> Uridine. UMP + H2O <=> Uridine + Orthophosphate (R00963, EC 3.1.3.5). Catalysed by 5'-nucleotidase: 111866657, Nt5b; 5'-nucleotidase: 111875565.
- UMP <=> Uridine. UTP + Uridine <=> UDP + UMP (R00967). Catalysed by uridine kinase: Uck, l(2)k01209.
- UMP <=> Uridine. GTP + Uridine <=> GDP + UMP (R00968, EC 2.7.1.48). Catalysed by uridine kinase: Uck, l(2)k01209.
- UMP <=> Uridine. ITP + Uridine <=> IDP + UMP (R00970). Catalysed by uridine kinase: Uck, l(2)k01209.
- UMP <=> Uridine. dGTP + Uridine <=> dGDP + UMP (R01880). Catalysed by uridine kinase: Uck, l(2)k01209.
- UMP <=> Uridine. dTTP + Uridine <=> dTDP + UMP (R02097). Catalysed by uridine kinase: Uck, l(2)k01209.
- UMP <=> Uridine. dCTP + Uridine <=> dCDP + UMP (R02327). Catalysed by uridine kinase: Uck, l(2)k01209.
- UMP <=> Uridine. dUTP + Uridine <=> dUDP + UMP (R02332). Catalysed by uridine kinase: Uck, l(2)k01209.
- Riboflavin <=> FMN. FMN + H2O <=> Riboflavin + Orthophosphate (R00548, EC 3.1.3.2). Catalysed by low molecular weight phosphotyrosine protein phosphatase: 111870765; lysosomal acid phosphatase: Acph-1 (111868900).
- Thiamin diphosphate <=> Thiamin monophosphate. Thiamin diphosphate + H2O <=> Thiamin monophosphate + Orthophosphate (R00615, EC 3.6.1.15). Catalysed by nucleoside-triphosphatase: 111863101.
- Thiamin diphosphate <=> Thiamin triphosphate. Thiamin diphosphate + ADP <=> Thiamin triphosphate + AMP (R11319, EC 2.7.4.3). Catalysed by adenylate kinase: Ak1, Ak2.
- 1-Phosphatidyl-D-myo-inositol <=> Inositol 1-phosphate. 1-Phosphatidyl-D-myo-inositol + H2O <=> Inositol 1-phosphate + 1,2-Diacyl-sn-glycerol (R03332, EC 3.1.4.11). Catalysed by phosphatidylinositol phospholipase C, gamma-1: sl; phosphatidylinositol phospholipase C, delta: 111863970; phosphatidylinositol phospholipase C, beta: norpA, Plc21C; phosphatidylinositol phospholipase C, epsilon: 111863042.
- Inositol 1-phosphate <=> myo-Inositol. Inositol 1-phosphate + H2O <=> myo-Inositol + Orthophosphate (R01185, EC 3.1.3.25). Catalysed by myo-inositol-1(or 4)-monophosphatase: 111864197.
- myo-Inositol <=> 2,4,6/3,5-Pentahydroxycyclohexanone. myo-Inositol + NAD+ <=> 2,4,6/3,5-Pentahydroxycyclohexanone + NADH + H+ (R01183, EC 1.1.1.18). Catalysed by myo-inositol 2-dehydrogenase / D-chiro-inositol 1-dehydrogenase: 111866930.
- myo-Inositol + CDP-diacylglycerol <=> 1-Phosphatidyl-D-myo-inositol. CDP-diacylglycerol + myo-Inositol <=> CMP + 1-Phosphatidyl-D-myo-inositol (R01802, EC 2.7.8.11). Catalysed by CDP-diacylglycerol--inositol 3-phosphatidyltransferase: Pis (111869357).
- 1-Phosphatidyl-D-myo-inositol <=> 1-Phosphatidyl-1D-myo-inositol 3-phosphate. ATP + 1-Phosphatidyl-D-myo-inositol <=> ADP + 1-Phosphatidyl-1D-myo-inositol 3-phosphate (R03362, EC 2.7.1.137, 2.7.1.154). Catalysed by phosphatidylinositol 3-kinase: Pi3K59F (111871322); phosphatidylinositol-4-phosphate 3-kinase: Pi3K68D (111863236).
- 1-Phosphatidyl-D-myo-inositol <=> 1-Phosphatidyl-1D-myo-inositol 3-phosphate. 1-Phosphatidyl-1D-myo-inositol 3-phosphate + H2O <=> 1-Phosphatidyl-D-myo-inositol + Orthophosphate (R03363, EC 3.1.3.67). Catalysed by phosphatidylinositol-3,4,5-trisphosphate 3-phosphatase and dual-specificity protein phosphatase PTEN: Pten (111871175).
- 1-Phosphatidyl-D-myo-inositol <=> 1-Phosphatidyl-1D-myo-inositol 4-phosphate. 1-Phosphatidyl-1D-myo-inositol 4-phosphate + H2O <=> 1-Phosphatidyl-D-myo-inositol + Orthophosphate (R11680, EC 3.1.3.-). Catalysed by phosphatidylinositol 4-phosphatase: Sac1 (111867101); phosphatidylinositol 4-phosphatase: sp3 (111870984).
- 1-Phosphatidyl-1D-myo-inositol 4-phosphate <=> 1-Phosphatidyl-D-myo-inositol 4,5-bisphosphate. 1-Phosphatidyl-D-myo-inositol 4,5-bisphosphate + H2O <=> 1-Phosphatidyl-1D-myo-inositol 4-phosphate + Orthophosphate (R04404, EC 3.1.3.36). Catalysed by inositol polyphosphate 5-phosphatase INPP5B/F: Ocrl (111866438); inositol polyphosphate 5-phosphatase INPP5E: INPP5E (111873140); synaptojanin: Synj (111869754).
- 1-Phosphatidyl-1D-myo-inositol 4-phosphate <=> 1-Phosphatidyl-1D-myo-inositol 3,4-bisphosphate. ATP + 1-Phosphatidyl-1D-myo-inositol 4-phosphate <=> ADP + 1-Phosphatidyl-1D-myo-inositol 3,4-bisphosphate (R05795, EC 2.7.1.154). Catalysed by phosphatidylinositol-4-phosphate 3-kinase: Pi3K68D.
- (GlcN)1 (Ino(acyl)-P)1 (Man)3 (EtN)1 (P)1 <=> (GlcN)1 (Ino(acyl)-P)1 (Man)4 (EtN)1 (P)1. Dolichyl phosphate D-mannose + G00149 <=> Dolichyl phosphate + G00140 (R07129, EC 2.4.1.-). Catalysed by GPI mannosyltransferase 4: PIG-Z (117282012).
- (GlcN)1 (Ino(acyl)-P)1 (Man)4 (EtN)1 (P)1 <=> (GlcN)1 (Ino(acyl)-P)1 (Man)4 (EtN)2 (P)2. Phosphatidylethanolamine + G00140 <=> 1,2-Diacyl-sn-glycerol + G00141 (R05923, EC 2.7.-.-). Catalysed by GPI ethanolamine phosphate transferase 2/3 subunit F: PIG-F; GPI ethanolamine phosphate transferase 3 subunit O: PIG-O.
- (GlcN)1 (Ino(acyl)-P)1 (Man)4 (EtN)2 (P)2 <=> (GlcN)1 (Ino(acyl)-P)1 (Man)4 (EtN)3 (P)3. Phosphatidylethanolamine + G00141 <=> 1,2-Diacyl-sn-glycerol + G00151 (R05924, EC 2.7.-.-). Catalysed by GPI ethanolamine phosphate transferase 2/3 subunit F: PIG-F; ethanolamine phosphate transferase 2 subunit G: PIG-G.
- 2-Polyprenyl-6-methoxyphenol <=> 2-Polyprenyl-6-methoxy-1,4-benzoquinone. 2-Polyprenyl-6-methoxyphenol + Oxygen <=> 2-Polyprenyl-6-methoxy-1,4-benzoquinone + H2O (R08773, EC 1.14.13.-). Catalysed by 4-hydroxy-3-polyprenylbenzoate 5-hydroxylase / 2-methoxy-6-polyprenylphenol 4-hydroxylase: Coq6.
- 2-Polyprenyl-6-methoxy-1,4-benzoquinone <=> 2-Polyprenyl-3-methyl-6-methoxy-1,4-benzoquinone. 2-Polyprenyl-6-methoxy-1,4-benzoquinone + S-Adenosyl-L-methionine <=> 2-Polyprenyl-3-methyl-6-methoxy-1,4-benzoquinone + S-Adenosyl-L-homocysteine (R08774). Catalysed by 2-methoxy-6-polyprenyl-1,4-benzoquinol methylase: Coq5.
- 2-Polyprenyl-3-methyl-6-methoxy-1,4-benzoquinone <=> 2-Polyprenyl-3-methyl-5-hydroxy-6-methoxy-1,4-benzoquinone. 2-Polyprenyl-3-methyl-6-methoxy-1,4-benzoquinone + Reduced acceptor + Oxygen <=> 2-Polyprenyl-3-methyl-5-hydroxy-6-methoxy-1,4-benzoquinone + Acceptor + H2O (R08775, EC 1.14.13.-). Catalysed by 3-demethoxyubiquinol 3-hydroxylase: Coq7.
- L-Homocysteine <=> L-Methionine. S-Methyl-L-methionine + L-Homocysteine <=> 2 L-Methionine (R11063, EC 2.1.1.10). Catalysed by homocysteine S-methyltransferase: 111865931, 111873585.
- Sucrose <=> D-Glucose + D-Fructose. Sucrose + H2O <=> D-Fructose + D-Glucose (R00801, EC 3.2.1.20). Catalysed by alpha-glucosidase: 111870308, 111870345, 111870360, 111870908; lysosomal alpha-glucosidase: 111866672, 111867140.
- alpha,alpha-Trehalose <=> D-Glucose. alpha,alpha-Trehalose + H2O <=> 2 D-Glucose (R00010, EC 3.2.1.28). Catalysed by alpha,alpha-trehalase: 111861622, 111869985, 111871930.
- UDP-glucose <=> alpha,alpha'-Trehalose 6-phosphate. UDP-glucose + alpha-D-Glucose 6-phosphate <=> UDP + alpha,alpha'-Trehalose 6-phosphate (R02737, EC 2.4.1.15). Catalysed by trehalose 6-phosphate synthase/phosphatase: Tps1 (111865304), 111866064.
- alpha,alpha'-Trehalose 6-phosphate <=> alpha,alpha-Trehalose. alpha,alpha'-Trehalose 6-phosphate + H2O <=> alpha,alpha-Trehalose + Orthophosphate (R02778, EC 3.1.3.12). Catalysed by trehalose 6-phosphate synthase/phosphatase: Tps1, 111866064.
- Cellulose <=> Cellodextrin. Cellulose + H2O <=> Cellulose + Cellodextrin (R11307, EC 3.2.1.4). Catalysed by endoglucanase: 111869358, 111870423.
- Cellodextrin <=> Cellobiose (R11308, EC 3.2.1.4). Catalysed by endoglucanase: 111869358, 111870423.
- UDP-glucuronate <=> D-Glucuronate. UDP-glucuronate + H2O <=> UDP + D-Glucuronate (R08615, EC 2.4.1.17). Catalysed by glucuronosyltransferase: 111861738, 111863363, 111863365, 111863367, 111863368, 111863369, 111863397, 111865288, 111865292, 111867927, 111867928, 111869635, 111870965, 117282230, 117282590.
- D-Glucuronolactone <=> D-Glucarate. D-Glucuronolactone + NAD+ + 2 H2O <=> D-Glucarate + NADH + H+ (R02957, EC 1.2.1.3). Catalysed by aldehyde dehydrogenase (NAD+): 111869767, 111870178, 111870181, 111870183, Aldh; aldehyde dehydrogenase family 7 member A1: Aldh7A1.
- L-Arabitol <=> L-Arabinose. L-Arabitol + NAD+ <=> L-Arabinose + NADH + H+ (R01758, EC 1.1.1.21). Catalysed by aldehyde reductase: 111866836, 111866841, 111869420, 111869421, 111869422, 111869434, 111869436.
- L-Arabitol <=> L-Arabinose. L-Arabitol + NADP+ <=> L-Arabinose + NADPH + H+ (R01759, EC 1.1.1.21). Catalysed by aldehyde reductase: 111866836, 111866841, 111869420, 111869421, 111869422, 111869434, 111869436.
- (GlcNAc)3 (Man)3 (Asn)1 <=> (GlcNAc)3 (LFuc)1 (Man)3 (Asn)1. GDP-L-fucose + G00014 <=> GDP + G10770 (R09319, EC 2.4.1.68). Catalysed by glycoprotein 6-alpha-L-fucosyltransferase: FucT6.
- (GlcNAc)3 (LFuc)1 (Man)3 (Asn)1 <=> (GlcNAc)3 (LFuc)2 (Man)3. GDP-L-fucose + G10770 <=> GDP + G05477 (R11318, EC 2.4.1.214). Catalysed by glycoprotein 3-alpha-L-fucosyltransferase: FucTA (111867708).
- (GlcNAc)3 (LFuc)2 (Man)3 <=> (GlcNAc)2 (LFuc)2 (Man)3 (Asn)1. G05477 + H2O <=> G10920 + N-Acetyl-D-glucosamine (R11317, EC 3.2.1.52). Catalysed by beta-hexosaminidase Fdl: 111861604.
- (GlcNAc)4 (Man)3 (Xyl)1 (Asn)1 <=> (GlcNAc)4 (LFuc)1 (Man)3 (Xyl)1 (Asn)1. GDP-L-fucose + G00179 <=> GDP + G13056 (R09318, EC 2.4.1.214). Catalysed by glycoprotein 3-alpha-L-fucosyltransferase: FucTA.
- Indole-3-acetaldehyde <=> Indole-3-acetate. Indole-3-acetaldehyde + NAD+ + H2O <=> Indole-3-acetate + NADH + H+ (R02678, EC 1.2.1.3). Catalysed by aldehyde dehydrogenase (NAD+): 111869767, 111870178, 111870181, 111870183, Aldh; aldehyde dehydrogenase family 7 member A1: Aldh7A1.
- 3,4-Dihydroxyphenylacetaldehyde <=> 3,4-Dihydroxyphenylacetate. 3,4-Dihydroxyphenylacetaldehyde + NAD+ + H2O <=> 3,4-Dihydroxyphenylacetate + NADH + H+ (R03300, EC 1.2.1.5). Catalysed by aldehyde dehydrogenase (NAD(P)+): 111868902, 111868930.
- 3,4-Dihydroxyphenylacetaldehyde <=> 3,4-Dihydroxyphenylacetate. 3,4-Dihydroxyphenylacetaldehyde + NADP+ + H2O <=> 3,4-Dihydroxyphenylacetate + NADPH + H+ (R03302, EC 1.2.1.5). Catalysed by aldehyde dehydrogenase (NAD(P)+): 111868902, 111868930.
- Formylanthranilate <=> Anthranilate. Formylanthranilate + H2O <=> Formate + Anthranilate (R00988, EC 3.5.1.9). Catalysed by arylformamidase: 111864780.
- L-Kynurenine <=> 4-(2-Aminophenyl)-2,4-dioxobutanoate. L-Kynurenine + 2-Oxoglutarate <=> 4-(2-Aminophenyl)-2,4-dioxobutanoate + L-Glutamate (R01956, EC 2.6.1.7). Catalysed by kynurenine---oxoglutarate transaminase / cysteine-S-conjugate beta-lyase / glutamine---phenylpyruvate transaminase: Kyat.
- 3-Hydroxyanthranilate <=> Cinnavalininate. 2 3-Hydroxyanthranilate + 4 Oxygen <=> Cinnavalininate + 2 Superoxide + 2 Hydrogen peroxide + 2 H+ (R02670, EC 1.11.1.6). Catalysed by catalase: 111861276, 111861593, 111870470.

This pathway is Metabolic pathways - Cryptotermes secundus (drywood termite).
KEGG pathway csec01100
